One subsystem of Model Exported from COBRA Toolbox (LucianaMartins26/DielModels), a genome-scale metabolic model of Arabidopsis thaliana: 1 reaction.

Boundary reactions, unknownCompartment3 Day, enters the system: Orthophosphate_c Day.

Subsystem: Phosphate transport